SRR9206290.asm1 (Gibbons-Lab/2021_microbiome_course_data): Glyoxylate Metabolism
Organism: an organism or community that the file does not name
5 reactions and 4 genes.
The model file names no subsystems; reactions are grouped by the subsystem or pathway that their identifiers have in BiGG, VMH, KEGG or MetaCyc, so a group may be only a fragment of its pathway.

1. Dehydroglycine Hydratase
   Dehydroglycine + H2O + H+ → Glyoxylate + Ammonium  (cytosol)
   Genes: none (spontaneous)

2. Glyoxalate carboligase, EC 4.1.1.47
   2 Glyoxylate + H+ → 2-Hydroxy-3-oxopropanoate + CO2  (cytosol)
   Genes: k141_67_18

3. Glycolate dehydrogenase (NAD), EC 1.1.1.26, 1.1.1.29, 1.1.1.79
   Glyoxylate + H+ + NADH → Glycolate + NAD+  (cytosol)
   Genes: k141_124_64 or k141_37_266

4. Glycolate dehydrogenase (NADP), EC 1.1.1.79
   Glyoxylate + H+ + NADPH → Glycolate + NADP+  (cytosol)
   Genes: k141_124_64 or k141_37_266

5. Glycerate kinase, EC 2.7.1.31
   ATP + (R)-Glycerate → 3-Phospho-D-glycerate + ADP + H+  (cytosol)
   Genes: k141_50_73